Escherichia coli str. K-12 substr. MG1655 (brsynth/rpExtractSink): metacyc:fatty acid salvage
Organism: Escherichia coli K-12
3 reactions and 4 genes.
The model file names no subsystems; reactions are grouped by the subsystem or pathway that their identifiers have in BiGG, VMH, KEGG or MetaCyc, so a group may be only a fragment of its pathway.

1. R8CBB9B30, EC 4.2.1.17, 4.2.1.74
   H2O + (2E)-decenoyl-CoA <-> (3S)-hydroxydecanoyl-CoA  (cytoplasm)
   Genes: FADB_ECOLI or FADJ_ECOLI

2. R48F8F58C, EC 1.1.1.211, 1.1.1.35
   (3S)-hydroxydecanoyl-CoA + NAD(+) -> H(+) + NADH + 3-oxodecanoyl-CoA  (cytoplasm)
   Genes: FADB_ECOLI or FADJ_ECOLI

3. RF847B611, EC 2.3.1.16, 2.3.1.9
   CoA + 3-oxodecanoyl-CoA -> acetyl-CoA + octanoyl-CoA  (cytoplasm)
   Genes: FADA_ECOLI or FADI_ECOLI